One subsystem of Path2Models BMID000000141446, a genome-scale metabolic model of Yersinia pseudotuberculosis serotype O:1b (strain IP 31758): 27 reactions and 30 genes.
The model assigns no subsystems; reactions are grouped by the KEGG pathway of their KEGG reaction, so a group may be only a fragment of its pathway. Arrows are two-way because the pipeline did not curate directions.

reaction | equation | compartment | EC | gene rule | PMID
Succinate-semialdehyde:NADP+ oxidoreductase | 2 H(+) + succinate(2-) + NADPH <-> 4-oxobutanoate + H2O + NADP(+) | intracellular | 1.2.1.16, 1.2.1.79 | YpsIP31758_0422 or YpsIP31758_2692 or MetaCyc_GH71_2751_MONOMER or MetaCyc_GH71_436_MONOMER | -
5-carboxymethyl-2-hydroxymuconic-semialdehyde:NADP+ oxidoreductase | H(+) + H(+) + (3E)-5-oxopent-3-ene-1,2,5-tricarboxylate + NADPH <-> 5-Carboxymethyl-2-hydroxymuconic semialdehyde + H2O + NADP(+) | intracellular | 1.1.1.312, 1.2.1.45 | YpsIP31758_2363 | -
3,4-Dihydroxyphenylacetate:oxygen 2,3-oxidoreductase (decyclizing) | H(+) + 5-Carboxymethyl-2-hydroxymuconic semialdehyde <-> dioxygen + (3,4-dihydroxyphenyl)acetate | intracellular | 1.13.11.15 | YpsIP31758_2362 or MetaCyc_GH71_2416_MONOMER | -
4-hydroxyphenylacetate,NADH:oxygen oxidoreductase (3-hydroxylating) | H2O + (3,4-dihydroxyphenyl)acetate + NAD(+) <-> H(+) + NADH(2-) + dioxygen + 4-hydroxyphenylacetate | intracellular | 1.14.14.9 | YpsIP31758_2356 or YpsIP31758_2357 | -
Succinate-semialdehyde:NAD+ oxidoreductase | 2 H(+) + NADH(2-) + succinate(2-) <-> 4-oxobutanoate + H2O + NAD(+) | intracellular | 1.2.1.16, 1.2.1.24 | YpsIP31758_0422 or YpsIP31758_2692 | -
3,4-dihydroxyphenylethyleneglycol:NAD+ oxidoreductase | 3,4-dihydroxyphenylethyleneglycol + NAD(+) <-> H(+) + NADH(2-) + 3,4-dihydroxymandelaldehyde | intracellular | 1.1.1.1 | YpsIP31758_1963 or YpsIP31758_2473 or MetaCyc_GH71_604_MONOMER or MetaCyc_GH71_2008_MONOMER or MetaCyc_GH71_2530_MONOMER | -
3,4-Dihydroxymandelaldehyde:NAD+ oxidoreductase | H(+) + H(+) + NADH(2-) + 3,4-dihydroxymandelate <-> 3,4-dihydroxymandelaldehyde + H2O + NAD(+) | intracellular | 1.2.1.3, 1.2.1.5 | MetaCyc_GH71_1907_MONOMER | -
3-Hydroxyphenylacetate,NADH:oxygen oxidoreductase (3-hydroxylating) | H2O + (3,4-dihydroxyphenyl)acetate + NAD(+) <-> H(+) + NADH(2-) + 3-hydroxyphenylacetate + dioxygen | intracellular | 1.14.14.9 | YpsIP31758_2356 or YpsIP31758_2357 | -
5-carboxymethyl-2-hydroxymuconic-semialdehyde:NAD+ oxidoreductase | 2 H(+) + NADH(2-) + (3E)-5-oxopent-3-ene-1,2,5-tricarboxylate <-> 5-Carboxymethyl-2-hydroxymuconic semialdehyde + H2O + NAD(+) | intracellular | 1.1.1.312, 1.2.1.45, 1.2.1.60 | YpsIP31758_2363 or MetaCyc_GH71_2417_MONOMER | -
4-Hydroxyphenylethanol:NAD+ oxidoreductase | H(+) + NADH(2-) + (4-hydroxyphenyl)acetaldehyde <-> 2-(4-hydroxyphenyl)ethanol + NAD(+) | intracellular | 1.1.1.1, 1.1.1.90 | MetaCyc_GH71_604_MONOMER or MetaCyc_GH71_2008_MONOMER or MetaCyc_GH71_2530_MONOMER | -
3,4-Dihydroxyphenylacetaldehyde:NAD+ oxidoreductase | 2 H(+) + NADH(2-) + (3,4-dihydroxyphenyl)acetate <-> 3,4-dihydroxyphenylacetaldehyde + H2O + NAD(+) | intracellular | 1.2.1.29, 1.2.1.3, 1.2.1.5 | MetaCyc_GH71_1907_MONOMER | -
3-Methoxy-4-hydroxyphenylglycolaldehyde:NAD+ oxidoreductase | 2 H(+) + NADH(2-) + vanillylmandelate <-> 3-methoxy-4-hydroxyphenylglycolaldehyde + H2O + NAD(+) | intracellular | 1.2.1.3, 1.2.1.5 | MetaCyc_GH71_1907_MONOMER | -
L-Tyrosine:oxygen oxidoreductase (deaminating) | H(+) + H2O + dioxygen + L-tyrosine zwitterion <-> H(+) + NH4(+) + 3-(4-hydroxyphenyl)pyruvate + hydrogen peroxide | intracellular | 1.4.3.2 | YpsIP31758_2430 or YpsIP31758_2560 or YpsIP31758_3763 | -
L-tyrosine:2-oxoglutarate aminotransferase | 2-oxoglutarate + L-tyrosine zwitterion <-> 3-(4-hydroxyphenyl)pyruvate + L-glutamate | intracellular | 2.6.1.1, 2.6.1.5, 2.6.1.57, 2.6.1.9 | YpsIP31758_2560 or YpsIP31758_2430 or YpsIP31758_3763 or MetaCyc_GH71_3861_MONOMER | -
L-tyrosine:pyruvate aminotransferase | pyruvate + L-tyrosine zwitterion <-> 3-(4-hydroxyphenyl)pyruvate + L-alanine zwitterion | intracellular | 2.6.1.58 | YpsIP31758_2430 or YpsIP31758_2560 or YpsIP31758_3763 | -
4-Hydroxyphenylpyruvate:oxygen oxidoreductase (hydroxylating,decarboxylating) | CO(2) + homogentisate <-> 3-(4-hydroxyphenyl)pyruvate + dioxygen | intracellular | 1.13.11.27 | - | -
Homogentisate:oxygen 1,2-oxidoreductase (decyclizing) | H(+) + 4-maleylacetoacetate <-> homogentisate + dioxygen | intracellular | 1.13.11.5 | - | -
4-hydroxy-2-oxo-heptandioate succinate semialdehyde-lyase (pyruvate-forming) | 4-oxobutanoate + pyruvate <-> 4-hydroxy-2-ketopimelate | intracellular | 4.1.2.-, 4.1.2.n4 | YpsIP31758_2359 or MetaCyc_GH71_2413_MONOMER | -
R04895 | 2-oxohept-3-enedioate + H2O <-> 4-hydroxy-2-ketopimelate | intracellular | 4.2.1.- | YpsIP31758_2360 or MetaCyc_GH71_2414_MONOMER | -
R04131 | H2O + 2-Oxohept-3-enedioate <-> 4-hydroxy-2-ketopimelate | intracellular | 4.2.1.- | YpsIP31758_2360 | -
3,4-Dihydroxy-L-phenylalanine carboxy-lyase | H(+) + L-dopa zwitterion <-> CO(2) + dopamine | intracellular | 4.1.1.25, 4.1.1.28 | YpsIP31758_2788 or MetaCyc_GH71_2851_MONOMER | -
L-tyrosine carboxy-lyase (tyramine-forming) | H(+) + L-tyrosine zwitterion <-> CO(2) + tyramine | intracellular | 4.1.1.25, 4.1.1.28 | YpsIP31758_2788 | -
5-oxopent-3-ene-1,2,5-tricarboxylate carboxy-lyase | H(+) + 5-Carboxy-2-oxohept-3-enedioate <-> CO(2) + 2-oxohept-3-enedioate | intracellular | 4.1.1.68 | YpsIP31758_2364 or YpsIP31758_2365 | -
R04134 | 2-oxohept-3-enedioate <-> 2-Oxohept-3-enedioate | intracellular | 5.3.3.- | YpsIP31758_2364 or YpsIP31758_2365 | -
5-Carboxymethyl-2-hydroxymuconate delta2,delta4-2-oxo,delta3-isomerase | (3E)-5-oxopent-3-ene-1,2,5-tricarboxylate <-> 5-Carboxy-2-oxohept-3-enedioate | intracellular | 5.3.3.10 | YpsIP31758_2361 | -
4-Maleylacetoacetate cis-trans-isomerase | 4-maleylacetoacetate <-> 4-fumarylacetoacetate(2-) | intracellular | 5.2.1.2 | - | -
4-fumarylacetoacetate fumarylhydrolase | H2O + 4-fumarylacetoacetate(2-) <-> H(+) + acetoacetate + fumarate(2-) | intracellular | 3.7.1.2 | MetaCyc_GH71_2468_MONOMER | -

Subsystem: Tyrosine metabolism